Cardiolipin Biosynthesis CL(14:0/i-14:0/a-17:0/i-18:0) (SMP0203140)

Organism: Homo sapiens
Category: Metabolic

Description
Cardiolipin (CL) is an important component of the inner mitochondrial membrane where it constitutes about 20% of the total lipid composition. It is essential for the optimal function of numerous enzymes that are involved in mitochondrial energy metabolism (Wikipedia). Cardiolipin biosynthesis occurs mainly in the mitochondria, but there also exists an alternative synthesis route for CDP-diacylglycerol that takes place in the endoplasmic reticulum. This second route may supplement this pathway. All membrane-localized enzymes are coloured dark green in the image. First, dihydroxyacetone phosphate (or glycerone phosphate) from glycolysis is used by the cytosolic enzyme glycerol-3-phosphate dehydrogenase [NAD(+)] to synthesize sn-glycerol 3-phosphate. Second, the mitochondrial outer membrane enzyme glycerol-3-phosphate acyltransferase esterifies an acyl-group to the sn-1 position of sn-glycerol 3-phosphate to form 1-acyl-sn-glycerol 3-phosphate (lysophosphatidic acid or LPA). Third, the enzyme 1-acyl-sn-glycerol-3-phosphate acyltransferase converts LPA into phosphatidic acid (PA or 1,2-diacyl-sn-glycerol 3-phosphate) by esterifying an acyl-group to the sn-2 position of the glycerol backbone. PA is then transferred to the inner mitochondrial membrane to continue cardiolipin synthesis. Fourth, magnesium-dependent phosphatidate cytidylyltransferase catalyzes the conversion of PA into CDP-diacylglycerol. Fifth, CDP-diacylglycerol--glycerol-3-phosphate 3-phosphatidyltransferase synthesizes phosphatidylglycerophosphate (PGP). Sixth, phosphatidylglycerophosphatase and protein-tyrosine phosphatase dephosphorylates PGP to form phosphatidylglycerol (PG). Last, cardiolipin synthase catalyzes the synthesis of cardiolipin by transferring a phosphatidyl group from a second CDP-diacylglycerol to PG. It requires a divalent metal cation cofactor.

Proteins
Glycerol-3-phosphate dehydrogenase [NAD(+)], cytoplasmic (GPD1, P21695); 1-Acyl-sn-glycerol-3-phosphate acyltransferase epsilon (AGPAT5, Q9NUQ2); Phosphatidate cytidylyltransferase 2 (CDS2, O95674); CDP-diacylglycerol--glycerol-3-phosphate 3-phosphatidyltransferase, mitochondrial (PGS1, Q32NB8); Phosphatidylglycerophosphatase and protein-tyrosine phosphatase 1 (PTPMT1, Q8WUK0); Cardiolipin synthase (CRLS1, Q9UJA2); Glycerol-3-phosphate acyltransferase

Genes in the diagram
GPAM

Metabolites
CDP-DG(a-17:0/i-18:0); Coenzyme A; Cytidine monophosphate; Cytidine triphosphate; Dihydroxyacetone phosphate; Glycerol 3-phosphate; Hydrogen Ion; Isotetradecanoyl-CoA; LysoPA(14:0/0:0); NAD; NADH; PG(16:0/16:0); Phosphate; Pyrophosphate; Tetradecanoyl-CoA ; Water

Reactions among these elements
1. Dihydroxyacetone phosphate + NADH => Glycerol 3-phosphate + NAD; enzyme: Glycerol-3-phosphate dehydrogenase [NAD(+)], cytoplasmic (GPD1)
2. Tetradecanoyl-CoA  + Glycerol 3-phosphate => Coenzyme A + LysoPA(14:0/0:0); enzyme: Glycerol-3-phosphate acyltransferase (GPAM), glycerol-3-phosphate acyltransferase

References
PMID 16678169, PMID 21173190, PMID 22409430, PMID 18238778, PMID 16460752, PMID 24549054, PMID 7772607, PMID 14702039, PMID 17974005